Pentose phosphate pathway in an organism or community that the file does not name
Subsystem of SRR9205995.asm1 (Gibbons-Lab/2021_microbiome_course_data), a genome-scale metabolic model of an organism or community that the file does not name. It holds 12 reactions and 11 genes.
The model file names no subsystems; reactions are grouped by the subsystem or pathway that their identifiers have in BiGG, VMH, KEGG or MetaCyc, so a group may be only a fragment of its pathway.

reaction | equation | compartment | EC | gene rule | PMID
G6PDH2r: Glucose 6-phosphate dehydrogenase | D-Glucose 6-phosphate + NADP+ <-> 6-phospho-D-glucono-1,5-lactone + H+ + NADPH | cytosol | 1.1.1.363, 1.1.1.49 | - | -
PGL: 6-phosphogluconolactonase | 6-phospho-D-glucono-1,5-lactone + H2O -> 6-Phospho-D-gluconate + H+ | cytosol | 3.1.1.31 | k141_50_45 | -
EDD: 6-phosphogluconate dehydratase | 6-Phospho-D-gluconate -> 2-Dehydro-3-deoxy-D-gluconate 6-phosphate + H2O | cytosol | 4.2.1.12 | k141_20_76 | -
EDA: 2-dehydro-3-deoxy-phosphogluconate aldolase | 2-Dehydro-3-deoxy-D-gluconate 6-phosphate -> Glyceraldehyde 3-phosphate + Pyruvate | cytosol | 4.1.2.14, 4.1.2.55 | - | -
TALA: Transaldolase | Glyceraldehyde 3-phosphate + Sedoheptulose 7-phosphate <-> D-Erythrose 4-phosphate + D-Fructose 6-phosphate | cytosol | 2.2.1.2 | - | -
FBA3: Sedoheptulose 1,7-bisphosphate D-glyceraldehyde-3-phosphate-lyase | Sedoheptulose 1,7-bisphosphate <-> Dihydroxyacetone phosphate + D-Erythrose 4-phosphate | cytosol | 4.1.2.13 | k141_9_149 | -
TKT2: Transketolase | D-Erythrose 4-phosphate + D-Xylulose 5-phosphate <-> D-Fructose 6-phosphate + Glyceraldehyde 3-phosphate | cytosol | 2.2.1.1 | k141_33_267 or k141_33_60 or k141_8_96 | -
TKT1: Transketolase | Alpha-D-Ribose 5-phosphate + D-Xylulose 5-phosphate <-> Glyceraldehyde 3-phosphate + Sedoheptulose 7-phosphate | cytosol | 2.2.1.1 | k141_33_267 or k141_33_60 or k141_8_96 | -
PFK_3: Phosphofructokinase (s7p) | ATP + Sedoheptulose 7-phosphate -> ADP + H+ + Sedoheptulose 1,7-bisphosphate | cytosol | 2.7.1.11 | k141_31_33 or k141_38_244 or k141_38_55 | -
GND: Phosphogluconate dehydrogenase | 6-Phospho-D-gluconate + NADP+ -> CO2 + NADPH + D-Ribulose 5-phosphate | cytosol | 1.1.1.351, 1.1.1.44 | - | -
RPE: Ribulose 5-phosphate 3-epimerase | D-Ribulose 5-phosphate <-> D-Xylulose 5-phosphate | cytosol | 5.1.3.1 | k141_38_68 | -
G6PI: Glucose 6 phosphate isomerase | D-Glucose 6-phosphate <-> Beta D glucose 6 phosphate | cytosol | 5.1.3.15, 5.3.1.9 | k141_50_193 | -